One subsystem of bin14.mdl (vicru93/Community-scale-metabolic-modelling-in-AD), a genome-scale metabolic model of an organism or community that the file does not name: 5 reactions and 6 genes.
The model file names no subsystems; reactions are grouped by the subsystem or pathway that their identifiers have in BiGG, VMH, KEGG or MetaCyc, so a group may be only a fragment of its pathway.

1. ATP:D-fructose-6-phosphate 1-phosphotransferase, EC 2.7.1.11
   ATP + D-fructose-6-phosphate => ADP + H+ + D-fructose-1,6-bisphosphate  (cytosol)
   Genes: bin14.fa_assembly.RAST.CDS.157 and bin14.fa_assembly.RAST.CDS.1823 and bin14.fa_assembly.RAST.CDS.1823_mRNA and bin14.fa_assembly.RAST.CDS.157_mRNA

2. D-fructose-1,6-bisphosphate D-glyceraldehyde-3-phosphate-lyase (glycerone-phosphate-forming), EC 4.1.2.13
   D-fructose-1,6-bisphosphate <=> Glycerone-phosphate + Glyceraldehyde3-phosphate  (cytosol)
   Genes: bin14.fa_assembly.RAST.CDS.1724_mRNA and bin14.fa_assembly.RAST.CDS.1724

3. methanol:NAD+ oxidoreductase, EC 1.1.1.244
   NAD + Methanol => NADH + Formaldehyde + H+  (cytosol)

4. S-(hydroxymethyl)glutathione synthase, EC 4.4.1.22
   GSH + Formaldehyde <=> S-(Hydroxymethyl)glutathione  (cytosol)

5. Trimethylamine-N-oxide formaldehyde-lyase, EC 4.1.2.32
   (CH3)2NH + Formaldehyde => (CH3)3NO + H+  (cytosol)

Subsystem: Methane metabolism